One subsystem of GCA_001077535.2 (dienerlab/2026_strain_course), a genome-scale metabolic model of an organism or community that the file does not name: 19 reactions and 3 genes.

1. Adenosine ribohydrolase, EC 3.2.2.1
   H2O + Adenosine → Adenine + D-Ribose  (cytosol)
   Genes: CP011968_1_1626
   KEGG R01245; MetaNetX MNXR95459

2. Xanthosine ribohydrolase, EC 3.2.2.1
   H2O + Xanthosine ⇌ D-Ribose + XAN  (cytosol)
   Genes: CP011968_1_1626
   KEGG R02143; MetaNetX MNXR105245

3. N-D-ribosylpurine ribohydrolase, EC 3.2.2.1
   H2O + Nebularine ⇌ D-Ribose + Purine  (cytosol)
   Genes: CP011968_1_1626
   KEGG R02341; MetaNetX MNXR107451

4. N-D-ribosylpurine ribohydrolase, EC 3.2.2.1
   H2O + Nebularine ⇌ Purine + beta-D-Ribofuranose  (cytosol)
   Genes: CP011968_1_1626

5. Adenosine ribohydrolase, EC 3.2.2.1
   H2O + Adenosine ⇌ Adenine + beta-D-Ribofuranose  (cytosol)
   Genes: CP011968_1_1626

6. AMP:diphosphate phospho-D-ribosyltransferase, EC 2.4.2.7
   PRPP + Adenine → PPi + H+ + AMP  (cytosol)
   Genes: CP011968_1_2708
   KEGG R00190; MetaNetX MNXR95482

7. Guanosine ribohydrolase, EC 3.2.2.1
   H2O + Guanosine ⇌ Guanine + beta-D-Ribofuranose  (cytosol)
   Genes: CP011968_1_1626

8. GMP:diphosphate 5-phospho-alpha-D-ribosyltransferase, EC 2.4.2.22
   PRPP + Guanine → PPi + H+ + GMP  (cytosol)
   Genes: CP011968_1_2708
   KEGG R01229; MetaNetX MNXR100409

9. Inosine ribohydrolase, EC 3.2.2.1
   H2O + Inosine ⇌ HYXN + beta-D-Ribofuranose  (cytosol)
   Genes: CP011968_1_1626

10. IMP:diphosphate phospho-D-ribosyltransferase, EC 2.4.2.8
   PRPP + HYXN → PPi + H+ + IMP  (cytosol)
   KEGG R01132; MetaNetX MNXR100752

11. Xanthosine ribohydrolase, EC 3.2.2.1
   H2O + Xanthosine ⇌ XAN + beta-D-Ribofuranose  (cytosol)
   Genes: CP011968_1_1626

12. XMP:pyrophosphate phosphoribosyltransferase, EC 2.4.2.22
   PRPP + XAN → PPi + H+ + XMP  (cytosol)
   Genes: CP011968_1_2281
   KEGG R02142; MetaNetX MNXR105243

13. N-Ribosylnicotinamide ribohydrolase, EC 3.2.2.1
   H2O + N-Ribosylnicotinamide → H+ + D-Ribose + Nicotinamide  (cytosol)
   Genes: CP011968_1_1626
   KEGG R01273; MetaNetX MNXR106899

14. Guanosine ribohydrolase, EC 3.2.2.1
   H2O + Guanosine → D-Ribose + Guanine  (cytosol)
   Genes: CP011968_1_1626
   KEGG R01677; MetaNetX MNXR100392

15. Inosine ribohydrolase, EC 3.2.2.1
   H2O + Inosine → D-Ribose + HYXN  (cytosol)
   Genes: CP011968_1_1626
   KEGG R01770; MetaNetX MNXR100844

16. 6-thioinosine 5'-monophosphate:diphosphate phospho-D-ribosyltransferase, EC 2.4.2.8
   PRPP + Mercaptopurine ⇌ PPi + 6-Thioinosine 5'-monophosphate  (cytosol)
   KEGG R08237; MetaNetX MNXR95099

17. 6-methylthiopurine 5'-monophosphate ribonucleotide:diphosphate phospho-D-ribosyltransferase, EC 2.4.2.8
   PRPP + 6-Methylmercaptopurine → PPi + 6-Methylthioinosine-5'-monophosphate  (cytosol)
   KEGG R08238; MetaNetX MNXR111796

18. 6-thioguanosine monophosphate:diphosphate phospho-D-ribosyltransferase, EC 2.4.2.8
   PRPP + Thioguanine ⇌ PPi + 6-Thioguanosine monophosphate  (cytosol)
   KEGG R08245; MetaNetX MNXR104799

19. N-ribosylnicotinamide ribohydrolase, EC 3.2.2.1
   H2O + N-Ribosylnicotinamide → H+ + Nicotinamide + beta-D-Ribofuranose  (cytosol)
   Genes: CP011968_1_1626

Subsystem: guanine and guanosine salvage II